A KEGG organism pathway
Organism: Natator depressus (flatback sea turtle) (Eukaryotes > Animals > Reptiles > Testudines)
Projected from a reference pathway through KEGG orthologs, so not all of it need apply to this organism.
Only part of this genome's gene assignments is listed here.

[Reaction sequence 1 (genes listed for only part of it)]
1. UDP-N-acetyl-alpha-D-glucosamine => N-Acetyl-D-mannosamine. UDP-N-acetyl-alpha-D-glucosamine + H2O <=> N-Acetyl-D-mannosamine + UDP (R00414, EC 3.2.1.183). Catalysed by bifunctional UDP-N-acetylglucosamine 2-epimerase / N-acetylmannosamine kinase: GNE (141987811).
2. N-Acetyl-D-mannosamine => N-Acetyl-D-mannosamine 6-phosphate. ATP + N-Acetyl-D-mannosamine <=> ADP + N-Acetyl-D-mannosamine 6-phosphate (R02705, EC 2.7.1.60). Catalysed by bifunctional UDP-N-acetylglucosamine 2-epimerase / N-acetylmannosamine kinase: GNE.
3. N-Acetyl-D-mannosamine 6-phosphate => N-Acetylneuraminate 9-phosphate. N-Acetylneuraminate 9-phosphate + Orthophosphate <=> N-Acetyl-D-mannosamine 6-phosphate + Phosphoenolpyruvate + H2O (R04435, EC 2.5.1.56, 2.5.1.57). Catalysed by sialic acid synthase: NANS (141987808).
4. N-Acetylneuraminate 9-phosphate => N-Acetylneuraminate. N-Acetylneuraminate 9-phosphate + H2O <=> N-Acetylneuraminate + Orthophosphate (R01805, EC 3.1.3.29). Catalysed by N-acylneuraminate-9-phosphatase: NANP (141984128).
5. N-Acetylneuraminate <=> CMP-N-acetylneuraminate. CTP + N-Acetylneuraminate <=> Diphosphate + CMP-N-acetylneuraminate (R01117, EC 2.7.7.43). Catalysed by N-acylneuraminate/3-deoxy-D-glycero-D-galacto-nononate cytidylyltransferase: CMAS (141985265).
6. CMP-N-acetylneuraminate <=> CMP-N-glycoloylneuraminate. Reaction R01115.

[Reaction sequence 2]
1. D-Fructose 6-phosphate => D-Glucosamine 6-phosphate. L-Glutamine + D-Fructose 6-phosphate <=> L-Glutamate + D-Glucosamine 6-phosphate (R00768, EC 2.6.1.16). Catalysed by glutamine---fructose-6-phosphate transaminase (isomerizing): GFPT1 (141978251), GFPT2 (141991919).
2. D-Glucosamine 6-phosphate => N-Acetyl-D-glucosamine 6-phosphate. Acetyl-CoA + D-Glucosamine 6-phosphate <=> CoA + N-Acetyl-D-glucosamine 6-phosphate (R02058, EC 2.3.1.4). Catalysed by glucosamine-phosphate N-acetyltransferase: GNPNAT1 (141990233).
3. N-Acetyl-D-glucosamine 6-phosphate <=> N-Acetyl-alpha-D-glucosamine 1-phosphate (R08193, EC 5.4.2.3). Catalysed by phosphoacetylglucosamine mutase: PGM3 (141984722).
4. N-Acetyl-alpha-D-glucosamine 1-phosphate => UDP-N-acetyl-alpha-D-glucosamine. UTP + N-Acetyl-alpha-D-glucosamine 1-phosphate <=> Diphosphate + UDP-N-acetyl-alpha-D-glucosamine (R00416, EC 2.7.7.23). Catalysed by UDP-N-acetylglucosamine/UDP-N-acetylgalactosamine diphosphorylase: UAP1 (141992140), UAP1L1 (142000060).

[Reaction sequence 3]
1. alpha-D-Glucose => alpha-D-Glucose 6-phosphate. ATP + alpha-D-Glucose <=> ADP + alpha-D-Glucose 6-phosphate (R01786, EC 2.7.1.2). Catalysed by glucokinase: GCK (141978261).
2. alpha-D-Glucose 6-phosphate => D-Glucose 1-phosphate. D-Glucose 1-phosphate <=> alpha-D-Glucose 6-phosphate (R00959, EC 5.4.2.2). Catalysed by phosphoglucomutase: PGM1 (141992468); phosphoglucomutase / phosphopentomutase: PGM2 (141986721).
3. D-Glucose 1-phosphate => UDP-glucose. UTP + D-Glucose 1-phosphate <=> Diphosphate + UDP-glucose (R00289, EC 2.7.7.9). Catalysed by UTP--glucose-1-phosphate uridylyltransferase: UGP2 (141985458).

[Reaction sequence 4]
1. GDP-mannose => GDP-4-dehydro-6-deoxy-D-mannose. GDP-mannose <=> GDP-4-dehydro-6-deoxy-D-mannose + H2O (R00888, EC 4.2.1.47). Catalysed by GDPmannose 4,6-dehydratase: GMDS (141982663).
2. GDP-4-dehydro-6-deoxy-D-mannose => GDP-L-fucose. GDP-L-fucose + NADP+ <=> GDP-4-dehydro-6-deoxy-D-mannose + NADPH + H+ (R05692, EC 1.1.1.271). Catalysed by GDP-L-fucose synthase: GFUS (141982035).

[Reaction sequence 5 (genes listed for only part of it)]
1. D-Mannose => D-Mannose 6-phosphate. Reaction R01326.
2. D-Mannose 6-phosphate <=> D-Mannose 1-phosphate (R01818, EC 5.4.2.8). Catalysed by phosphomannomutase: PMM1 (141980456), PMM2 (141994938).
3. D-Mannose 1-phosphate => GDP-mannose. GTP + D-Mannose 1-phosphate <=> Diphosphate + GDP-mannose (R00885, EC 2.7.7.13). Catalysed by mannose-1-phosphate guanylyltransferase: GMPPB (141990785), GMPPA (141995509).

[Reaction sequence 6 (genes listed for only part of it)]
1. UDP-glucose => UDP-glucuronate. UDP-glucose + H2O + 2 NAD+ <=> UDP-glucuronate + 2 NADH + 2 H+ (R00286, EC 1.1.1.22). Catalysed by UDPglucose 6-dehydrogenase: UGDH (141986708).
2. UDP-glucuronate => UDP-D-xylose. UDP-glucuronate <=> UDP-D-xylose + CO2 (R01384, EC 4.1.1.35). Catalysed by UDP-glucuronate decarboxylase: UXS1 (141994285).
3. UDP-D-xylose <=> UDP-L-arabinose. Reaction R01473.

[Further reactions]
* dTDP-glucose => dTDP-4-oxo-6-deoxy-D-glucose. dTDP-glucose <=> dTDP-4-oxo-6-deoxy-D-glucose + H2O (R06513, EC 4.2.1.46). Catalysed by dTDP-glucose 4,6-dehydratase: TGDS (141993189).
* N-Acetyl-alpha-D-galactosamine 1-phosphate => UDP-N-acetyl-D-galactosamine. UTP + N-Acetyl-alpha-D-galactosamine 1-phosphate <=> Diphosphate + UDP-N-acetyl-D-galactosamine (R10183, EC 2.7.7.83). Catalysed by UDP-N-acetylglucosamine/UDP-N-acetylgalactosamine diphosphorylase: UAP1, UAP1L1.
* D-Mannose 6-phosphate => 3-Deoxy-D-glycero-D-galacto-non-2-ulopyranosonate 9-phosphate. Phosphoenolpyruvate + D-Mannose 6-phosphate + H2O <=> 3-Deoxy-D-glycero-D-galacto-non-2-ulopyranosonate 9-phosphate + Orthophosphate (R11439, EC 2.5.1.132). Catalysed by sialic acid synthase: NANS.
* 3-Deoxy-D-glycero-D-galacto-non-2-ulopyranosonate => CMP-3-deoxy-D-glycero-D-galacto-non-2-ulopyranosonate. CTP + 3-Deoxy-D-glycero-D-galacto-non-2-ulopyranosonate <=> Diphosphate + CMP-3-deoxy-D-glycero-D-galacto-non-2-ulopyranosonate (R11441, EC 2.7.7.92). Catalysed by N-acylneuraminate/3-deoxy-D-glycero-D-galacto-nononate cytidylyltransferase: CMAS.
* myo-Inositol => D-Glucuronate. myo-Inositol + Oxygen <=> D-Glucuronate + H2O (R01184, EC 1.13.99.1). Catalysed by inositol oxygenase: MIOX (141980971).
* N-Acetyl-D-glucosamine => N-Acetyl-D-glucosamine 6-phosphate. ATP + N-Acetyl-D-glucosamine <=> ADP + N-Acetyl-D-glucosamine 6-phosphate (R01201, EC 2.7.1.59). Catalysed by N-acetylglucosamine kinase: NAGK (141986025).
* alpha-D-Galactose => alpha-D-Galactose 1-phosphate. ATP + alpha-D-Galactose <=> ADP + alpha-D-Galactose 1-phosphate (R01092, EC 2.7.1.6). Catalysed by galactokinase: GALK1 (141998312).
* UDP-glucose <=> UDP-alpha-D-galactose (R00291, EC 5.1.3.2). Catalysed by UDP-glucose 4-epimerase: GALE (141974672).
* L-Fucose 1-phosphate => GDP-L-fucose. GTP + L-Fucose 1-phosphate <=> Diphosphate + GDP-L-fucose (R01951, EC 2.7.7.30). Catalysed by fucose-1-phosphate guanylyltransferase: FPGT (141992434).
* alpha-D-Glucose 6-phosphate <=> D-Fructose 6-phosphate (R13199, EC 5.3.1.9). Catalysed by glucose-6-phosphate isomerase: GPI (141996601).
* N-Acetyl-D-galactosamine => N-Acetyl-alpha-D-galactosamine 1-phosphate. N-Acetyl-D-galactosamine + ATP <=> N-Acetyl-alpha-D-galactosamine 1-phosphate + ADP (R08967, EC 2.7.1.157). Catalysed by N-acetylgalactosamine kinase: GALK2 (141995286).

Name of this pathway: Biosynthesis of nucleotide sugars - Natator depressus (flatback sea turtle)
KEGG pathway nds01250
Class: Pathway map

[Modules complete in this genome]
* UDP-Glc biosynthesis, Glc => UDP-Glc (M00549)
* UDP-Gal biosynthesis, Gal => UDP-Gal (M00554)
* UDP-GlcNAc biosynthesis, eukaryotes, Fru-6P => UDP-GlcNAc (M00892)
* CMP-Neu5Ac/Neu5Gc biosynthesis, animals, UDP-GlcNAc => CMP-Neu5Ac => CMP-Neu5Gc (M00955)
* GDP-L-Fuc biosynthesis, GDP-Man => GDP-L-Fuc (M01016)
* UDP-GlcNAc biosynthesis, GlcNAc => UDP-GlcNAc (M01003)
* GDP-Man biosynthesis, Man => GDP-Man (M01015)
* GDP-Man biosynthesis, Fru-6P => GDP-Man (M01000)
